One subsystem of Vibrio_cholerae_O1_biovar_eltor_str._N16961_SEED_model (yw595/SEED), a genome-scale metabolic model of Vibrio cholerae O1 biovar El Tor str. N16961: 4 reactions and 5 genes.

1. 2-(alpha-Hydroxyethyl)thiamine diphosphate:lipoamide, EC 1.2.4.1
   Lipoamide + 2-Hydroxyethyl-ThPP <=> TPP + S-Acetyldihydrolipoamide  (cytosol)
   Genes: peg.2385

2. acetyl-CoA:enzyme N6-(dihydrolipoyl)lysine S-acetyltransferase, EC 2.3.1.12
   Acetyl-CoA + Dihydrolipoamide <=> CoA + S-Acetyldihydrolipoamide  (cytosol)
   Genes: peg.4264

3. Acetaldehyde:NAD+ oxidoreductase, EC 1.2.1.5
   H2O + NAD + Acetaldehyde => NADH + Acetate + 2 H+  (cytosol)
   Genes: (peg.1794) or (peg.3790)

4. Acetyl phosphate phosphohydrolase, EC 3.6.1.7
   H2O + Acetylphosphate => Phosphate + Acetate + 2 H+  (cytosol)
   Genes: peg.3947

Genes: peg.2385, peg.4264, peg.1794, peg.3790, peg.3947

Subsystem: Pyruvate metabolism II: acetyl-CoA, acetogenesis from pyruvate